Cardiolipin Biosynthesis CL(16:0/16:0/23:0/23:0) (SMP0301494)

Organism: Mus musculus
Category: Metabolite Pathway / Metabolic

Summary
Cardiolipin (CL) is an important component of the inner mitochondrial membrane where it constitutes about 20% of the total lipid composition. It is essential for the optimal function of numerous enzymes that are involved in mitochondrial energy metabolism (Wikipedia). Cardiolipin biosynthesis occurs mainly in the mitochondria, but there also exists an alternative synthesis route for CDP-diacylglycerol that takes place in the endoplasmic reticulum. This second route may supplement this pathway. All membrane-localized enzymes are coloured dark green in the image. First, dihydroxyacetone phosphate (or glycerone phosphate) from glycolysis is used by the cytosolic enzyme glycerol-3-phosphate dehydrogenase [NAD(+)] to synthesize sn-glycerol 3-phosphate. Second, the mitochondrial outer membrane enzyme glycerol-3-phosphate acyltransferase esterifies an acyl-group to the sn-1 position of sn-glycerol 3-phosphate to form 1-acyl-sn-glycerol 3-phosphate (lysophosphatidic acid or LPA). Third, the enzyme 1-acyl-sn-glycerol-3-phosphate acyltransferase converts LPA into phosphatidic acid (PA or 1,2-diacyl-sn-glycerol 3-phosphate) by esterifying an acyl-group to the sn-2 position of the glycerol backbone. PA is then transferred to the inner mitochondrial membrane to continue cardiolipin synthesis. Fourth, magnesium-dependent phosphatidate cytidylyltransferase catalyzes the conversion of PA into CDP-diacylglycerol. Fifth, CDP-diacylglycerol--glycerol-3-phosphate 3-phosphatidyltransferase synthesizes phosphatidylglycerophosphate (PGP). Sixth, phosphatidylglycerophosphatase and protein-tyrosine phosphatase dephosphorylates PGP to form phosphatidylglycerol (PG). Last, cardiolipin synthase catalyzes the synthesis of cardiolipin by transferring a phosphatidyl group from a second CDP-diacylglycerol to PG. It requires a divalent metal cation cofactor.

References
PMID 3027100, PMID 3755721, PMID 3015943, PMID 1721057, PMID 16682971, PMID 16141072